KBase model GCF_000473245.1: Butanoate metabolism
Organism: Bacillus infantis NRRL B-14911
4 reactions and 10 genes.
The model file names no subsystems; reactions are grouped by the subsystem or pathway that their identifiers have in BiGG, VMH, KEGG or MetaCyc, so a group may be only a fragment of its pathway.

reaction | equation | compartment | EC | gene rule | PMID
Butanoyl-CoA:acetate CoA-transferase | Acetate + Butyryl-CoA ⇌ Acetyl-CoA + Butyrate | cytosol | 2.8.3.8 | N288_RS15030 and N288_RS15025 | -
ATP:butanoate 1-phosphotransferase | ATP + Butyrate ⇌ ADP + Butanoylphosphate | cytosol | 2.7.2.7 | N288_RS16430 | -
rxn02527 | NADH + H+ + Butanal ⇌ NAD + n-Butanol | cytosol | 1.1.1.- | N288_RS19185 | -
Acetoacetate:CoA ligase (AMP-forming) | ATP + CoA + Acetoacetate → PPi + AMP + H+ + Acetoacetyl-CoA | cytosol | 6.2.1.16 | N288_RS06560 and N288_RS11545 and N288_RS10810 and N288_RS07280 and N288_RS18005 and N288_RS06710 | -